Nicotinate and nicotinamide metabolism in Bifidobacterium adolescentis ATCC 15703
Subsystem of Baa15703 (hariszaf/metabolic_toy_model), a genome-scale metabolic model of Bifidobacterium adolescentis ATCC 15703. It holds 10 reactions and 11 genes.
The model file names no subsystems; reactions are grouped by the subsystem or pathway that their identifiers have in BiGG, VMH, KEGG or MetaCyc, so a group may be only a fragment of its pathway.

1. NAD+ phosphohydrolase, EC 3.6.1.22, 3.6.1.9
   H2O + NAD → AMP + 2 H+ + Nicotinamide ribonucleotide  (cytosol)
   Genes: ENSB:tAZ8ZCtjA4_gsDE

2. Nicotinamide-D-ribonucleotide amidohydrolase, EC 3.5.1.42
   H2O + Nicotinamide ribonucleotide ⇌ NH3 + Nicotinate ribonucleotide  (cytosol)
   Genes: ENSB:86bp0plUbeev8bm

3. Nicotinate D-ribonucleotide phosphohydrolase, EC 3.1.3.5
   H2O + Nicotinate ribonucleotide → Phosphate + Nicotinate D-ribonucleoside  (cytosol)
   Genes: ENSB:NG8BT8p2G3xAind or ENSB:91H1KwVsS6EjeLO

4. ATP:nicotinamide-nucleotide adenylyltransferase, EC 2.7.7.1, 2.7.7.18
   ATP + Nicotinate ribonucleotide ⇌ PPi + Deamido-NAD  (cytosol)
   Genes: ENSB:Lve1qMV6-DnX9WV

5. deamido-NAD+:ammonia ligase (AMP-forming), EC 6.3.1.5, 6.3.5.1
   ATP + NH3 + Deamido-NAD → NAD + PPi + AMP + 2 H+  (cytosol)
   Genes: ENSB:hWbl9urWsZbauS0

6. Nicotinate D-ribonucleotide:diphosphate phosphoribosyltransferase, EC 2.4.2.11
   PPi + Nicotinate ribonucleotide ⇌ PRPP + Niacin  (cytosol)
   Genes: ENSB:RihwRtvHZmJu6F2

7. nicotinic acid mononucleotide pyrophosphorylase, EC 2.4.2.11, 6.3.4.21
   H2O + ATP + PRPP + Niacin → ADP + Phosphate + PPi + H+ + Nicotinate ribonucleotide  (cytosol)
   Genes: ENSB:RihwRtvHZmJu6F2

8. ATP:nicotinamide-nucleotide adenylyltransferase, EC 2.7.7.1, 2.7.7.18
   ATP + Nicotinamide ribonucleotide → NAD + PPi  (cytosol)
   Genes: ENSB:Lve1qMV6-DnX9WV

9. NADPH:NAD+ oxidoreductase (B-specific), EC 1.6.1.1, 1.6.1.2, 1.6.1.3
   NAD + NADPH ⇌ NADH + NADP  (cytosol)
   Genes: ENSB:ZpObHkPKWyKON3j or ENSB:v0As-60LtGZDLbB or ENSB:3EF7-jvXWKwDLsi

10. ATP:NAD+ 2'-phosphotransferase, EC 2.7.1.23
   ATP + NAD → NADP + ADP + H+  (cytosol)
   Genes: ENSB:4Hvvxkx7ciU8pWh

Genes: ENSB:NG8BT8p2G3xAind, ENSB:91H1KwVsS6EjeLO, ENSB:86bp0plUbeev8bm, ENSB:Lve1qMV6-DnX9WV, ENSB:RihwRtvHZmJu6F2, ENSB:tAZ8ZCtjA4_gsDE, ENSB:ZpObHkPKWyKON3j, ENSB:v0As-60LtGZDLbB, ENSB:3EF7-jvXWKwDLsi, ENSB:4Hvvxkx7ciU8pWh, ENSB:hWbl9urWsZbauS0